One subsystem of SRR9275004.asm1 (Gibbons-Lab/2021_microbiome_course_data), a genome-scale metabolic model of an organism or community that the file does not name: 3 reactions and 3 genes.
The model file names no subsystems; reactions are grouped by the subsystem or pathway that their identifiers have in BiGG, VMH, KEGG or MetaCyc, so a group may be only a fragment of its pathway.

1. E N-acetyl-L,L-diaminopimelate aminotransferase, EC 2.6.1.-
   L-Glutamate + N-Acetyl-L-2-amino-6-oxopimelate <=> 2-Oxoglutarate + N6-Acetyl-LL-2,6-diaminoheptanedioate  (cytosol)
   Genes: k141_28_103

2. N-acetyl-L,L-diaminopimelate deacetylase, EC 3.5.1.47
   H2O + N6-Acetyl-LL-2,6-diaminoheptanedioate <=> LL-2,6-Diaminoheptanedioate + Acetate  (cytosol)
   Genes: k141_0_15

3. Dihydrodipicolinate reductase (NADH) reversible, EC 1.3.1.26
   2,3-Dihydrodipicolinate + H+ + Nicotinamide adenine dinucleotide - reduced => Nicotinamide adenine dinucleotide + 2,3,4,5-Tetrahydrodipicolinate  (cytosol)
   Genes: k141_29_16

Genes: k141_28_103, k141_0_15, k141_29_16

Subsystem: Lysine biosynthesis